Model Exported from COBRA Toolbox (emilpaulitz/PCM): Glyoxylate and dicarboxylate metabolism
Organism: an organism or community that the file does not name
8 reactions and 10 genes.

- Isocitrate ⇌ H2O, water + cis-Aconitate in the chloroplast. isocitrate hydro-lyase (cis-aconitate-forming) (EC 4.2.1.3), encoded by ATTsu_0_2G13550. KEGG R01900; MetaNetX MNXR191427.
- H2O, water + [FA0705] CoA 2:0 [Acetyl coenzyme A] + Oxaloacetate → Coenzyme A + H+, proton + Citrate in the chloroplast. acetyl-CoA:oxaloacetate C-acetyltransferase (thioester-hydrolysing) (EC 2.3.3.1, 2.3.3.3, 2.3.3.5, 2.3.3.16), no gene assigned. Rhea 16845, 16846; KEGG R00351; MetaNetX MNXR190844.
- alpha-Ketoglutarate, 2-Oxoglutarate + Glutamine + 2 H+, proton + 2 Reduced ferredoxin → 2 Glutamate + 2 Oxidized ferredoxin in the chloroplast. L-glutamate:ferredoxin oxidoreductase (transaminating) (EC 1.4.7.1), encoded by ATTsu_0_2G40330 or ATTsu_0_5G13070 or ATTsu_0_5G52420. KEGG R00021; MetaNetX MNXR100245.
- Citrate ⇌ H2O, water + cis-Aconitate in the chloroplast. citrate hydro-lyase (cis-aconitate-forming) (EC 4.2.1.3), encoded by ATTsu_0_2G13550. Rhea 10228, 10229; KEGG R01325; MetaNetX MNXR154367.
- H2O, water + 10-Formyltetrahydrofolate → Formate + H+, proton + 5,6,7,8-Tetrahydrofolate in the chloroplast. 10-formyltetrahydrofolate amidohydrolase (EC 3.5.1.10), encoded by GRMZM2G019437_T03.CDS or GRMZM2G155626_T01.CDS or GRMZM2G019437_T01.CDS or GRMZM2G019437_T02.CDS or GRMZM2G168281_T01.CDS. Rhea 19833, 19834; KEGG R00944; MetaNetX MNXR191095. Evidence and GPR from Uniprot or BRENDA
- Nicotinamide adenine dinucleotide - reduced + Hydroxypyruvate → Nicotinamide adenine dinucleotide + Glycerate in the chloroplast. D-glycerate:NAD+ 2-oxidoreductase (EC 1.1.1.26, 1.1.1.29, 1.1.1.81), no gene assigned. Rhea 17905, 17906; KEGG R01388; MetaNetX MNXR100325. Imported from aragem model, gpr from Uniprot
- 2 Hydrogen peroxide → 2 H2O, water + O2, oxygen in the chloroplast. hydrogen-peroxide:hydrogen-peroxide oxidoreductase (EC 1.11.1.21, 1.11.1.6), no gene assigned. Rhea 20309, 20310; KEGG R00009; MetaNetX MNXR96455. Imported from aragem model, gpr from Uniprot
- Nicotinamide adenine dinucleotide phosphate - reduced + Hydroxypyruvate → Nicotinamide adenine dinucleotide phosphate + Glycerate in the chloroplast. D-glycerate:NADP+ 2-oxidoreductase (EC 1.1.1.79, 1.1.1.81), encoded by At1g17650. Rhea 18657, 18658; KEGG R01392; MetaNetX MNXR100336. Imported from aragem model, gpr from Uniprot